Reactions with no subsystem in Komagataella phaffii GS115 (part 92 of 115)
Subsystem of modelPP_PH20 (edkerk/pcSecYeastSpecies), a genome-scale metabolic model of Komagataella phaffii GS115. It holds 18090 reactions and 849 genes.

15917. r_PAS_chr3_0868_peptide_translation
   1418 H2O + 709 ATP + 709 GTP + 14 L-Tyrosyl-tRNA(Tyr) + 23 L-Alanyl-tRNA(Ala) + 11 L-Arginyl-tRNA(Arg) + 20 L-Asparaginyl-tRNA(Asn) + 2 L-Cysteinyl-tRNA(Cys) + 11 L-Glutaminyl-tRNA(Gln) + 36 Glycyl-tRNA(Gly) + 6 L-Histidyl-tRNA(His) + 23 L-Isoleucyl-tRNA(Ile) + 41 L-Leucyl-tRNA(Leu) + 24 L-Lysine-tRNA (Lys) + 8 L-Methionyl-tRNA (Met) + 11 L-Phenylalanyl-tRNA(Phe) + 11 L-Prolyl-tRNA(Pro) + 28 L-Seryl-tRNA(Ser) + 22 L-Threonyl-tRNA(Thr) + 2 L-Tryptophanyl-tRNA(Trp) + 23 L-Valyl-tRNA(Val) + 17 L-Aspartyl-tRNA(Asp) + 21 L-Glutamyl-tRNA(Glu) -> 1418 H+ + 1418 Phosphate + 709 ADP + 709 GDP + 14 tRNA(Tyr) + 23 tRNA(Ala) + 11 tRNA(Arg) + 20 tRNA(Asn) + 2 tRNA(Cys) + 11 tRNA(Gln) + 36 tRNA(Gly) + 6 tRNA(His) + 23 tRNA(Ile) + 41 tRNA(Leu) + 24 tRNA(Lys) + 8 tRNA(Met) + 11 tRNA(Phe) + 11 tRNA(Pro) + 28 tRNA(Ser) + 22 tRNA(Thr) + 2 tRNA(Trp) + 23 tRNA(Val) + 17 tRNA(Asp) + 21 tRNA (Glu) + PAS_chr3_0868_peptide  (cytoplasm)

15918. r_PAS_chr3_0870_peptide_translation
   1462 H2O + 731 ATP + 731 GTP + 11 L-Tyrosyl-tRNA(Tyr) + 22 L-Alanyl-tRNA(Ala) + 11 L-Arginyl-tRNA(Arg) + 18 L-Asparaginyl-tRNA(Asn) + 5 L-Cysteinyl-tRNA(Cys) + 5 L-Glutaminyl-tRNA(Gln) + 28 Glycyl-tRNA(Gly) + 6 L-Histidyl-tRNA(His) + 30 L-Isoleucyl-tRNA(Ile) + 31 L-Leucyl-tRNA(Leu) + 29 L-Lysine-tRNA (Lys) + 7 L-Methionyl-tRNA (Met) + 11 L-Phenylalanyl-tRNA(Phe) + 23 L-Prolyl-tRNA(Pro) + 20 L-Seryl-tRNA(Ser) + 19 L-Threonyl-tRNA(Thr) + 4 L-Tryptophanyl-tRNA(Trp) + 41 L-Valyl-tRNA(Val) + 19 L-Aspartyl-tRNA(Asp) + 25 L-Glutamyl-tRNA(Glu) -> 1462 H+ + 1462 Phosphate + 731 ADP + 731 GDP + 11 tRNA(Tyr) + 22 tRNA(Ala) + 11 tRNA(Arg) + 18 tRNA(Asn) + 5 tRNA(Cys) + 5 tRNA(Gln) + 28 tRNA(Gly) + 6 tRNA(His) + 30 tRNA(Ile) + 31 tRNA(Leu) + 29 tRNA(Lys) + 7 tRNA(Met) + 11 tRNA(Phe) + 23 tRNA(Pro) + 20 tRNA(Ser) + 19 tRNA(Thr) + 4 tRNA(Trp) + 41 tRNA(Val) + 19 tRNA(Asp) + 25 tRNA (Glu) + PAS_chr3_0870_peptide  (cytoplasm)

15919. r_PAS_chr3_0876_peptide_translation
   1542 H2O + 771 ATP + 771 GTP + 15 L-Tyrosyl-tRNA(Tyr) + 30 L-Alanyl-tRNA(Ala) + 13 L-Arginyl-tRNA(Arg) + 7 L-Asparaginyl-tRNA(Asn) + 5 L-Cysteinyl-tRNA(Cys) + 14 L-Glutaminyl-tRNA(Gln) + 30 Glycyl-tRNA(Gly) + 14 L-Histidyl-tRNA(His) + 26 L-Isoleucyl-tRNA(Ile) + 34 L-Leucyl-tRNA(Leu) + 29 L-Lysine-tRNA (Lys) + 6 L-Methionyl-tRNA (Met) + 13 L-Phenylalanyl-tRNA(Phe) + 15 L-Prolyl-tRNA(Pro) + 25 L-Seryl-tRNA(Ser) + 27 L-Threonyl-tRNA(Thr) + 4 L-Tryptophanyl-tRNA(Trp) + 29 L-Valyl-tRNA(Val) + 27 L-Aspartyl-tRNA(Asp) + 22 L-Glutamyl-tRNA(Glu) -> 1542 H+ + 1542 Phosphate + 771 ADP + 771 GDP + 15 tRNA(Tyr) + 30 tRNA(Ala) + 13 tRNA(Arg) + 7 tRNA(Asn) + 5 tRNA(Cys) + 14 tRNA(Gln) + 30 tRNA(Gly) + 14 tRNA(His) + 26 tRNA(Ile) + 34 tRNA(Leu) + 29 tRNA(Lys) + 6 tRNA(Met) + 13 tRNA(Phe) + 15 tRNA(Pro) + 25 tRNA(Ser) + 27 tRNA(Thr) + 4 tRNA(Trp) + 29 tRNA(Val) + 27 tRNA(Asp) + 22 tRNA (Glu) + PAS_chr3_0876_peptide  (cytoplasm)

15920. r_PAS_chr3_0881_peptide_translation
   1654 H2O + 827 ATP + 827 GTP + 10 L-Tyrosyl-tRNA(Tyr) + 24 L-Alanyl-tRNA(Ala) + 32 L-Arginyl-tRNA(Arg) + 12 L-Asparaginyl-tRNA(Asn) + 21 L-Glutaminyl-tRNA(Gln) + 21 Glycyl-tRNA(Gly) + 5 L-Histidyl-tRNA(His) + 37 L-Isoleucyl-tRNA(Ile) + 46 L-Leucyl-tRNA(Leu) + 23 L-Lysine-tRNA (Lys) + 8 L-Methionyl-tRNA (Met) + 12 L-Phenylalanyl-tRNA(Phe) + 20 L-Prolyl-tRNA(Pro) + 31 L-Seryl-tRNA(Ser) + 20 L-Threonyl-tRNA(Thr) + 29 L-Valyl-tRNA(Val) + 30 L-Aspartyl-tRNA(Asp) + 32 L-Glutamyl-tRNA(Glu) -> 1654 H+ + 1654 Phosphate + 827 ADP + 827 GDP + 10 tRNA(Tyr) + 24 tRNA(Ala) + 32 tRNA(Arg) + 12 tRNA(Asn) + 21 tRNA(Gln) + 21 tRNA(Gly) + 5 tRNA(His) + 37 tRNA(Ile) + 46 tRNA(Leu) + 23 tRNA(Lys) + 8 tRNA(Met) + 12 tRNA(Phe) + 20 tRNA(Pro) + 31 tRNA(Ser) + 20 tRNA(Thr) + 29 tRNA(Val) + 30 tRNA(Asp) + 32 tRNA (Glu) + PAS_chr3_0881_peptide  (cytoplasm)

15921. r_PAS_chr3_0882_peptide_translation
   1902 H2O + 951 ATP + 951 GTP + 23 L-Tyrosyl-tRNA(Tyr) + 15 L-Alanyl-tRNA(Ala) + 12 L-Arginyl-tRNA(Arg) + 23 L-Asparaginyl-tRNA(Asn) + 9 L-Cysteinyl-tRNA(Cys) + 10 L-Glutaminyl-tRNA(Gln) + 21 Glycyl-tRNA(Gly) + 16 L-Histidyl-tRNA(His) + 36 L-Isoleucyl-tRNA(Ile) + 83 L-Leucyl-tRNA(Leu) + 18 L-Lysine-tRNA (Lys) + 11 L-Methionyl-tRNA (Met) + 35 L-Phenylalanyl-tRNA(Phe) + 28 L-Prolyl-tRNA(Pro) + 39 L-Seryl-tRNA(Ser) + 25 L-Threonyl-tRNA(Thr) + 11 L-Tryptophanyl-tRNA(Trp) + 27 L-Valyl-tRNA(Val) + 15 L-Aspartyl-tRNA(Asp) + 18 L-Glutamyl-tRNA(Glu) -> 1902 H+ + 1902 Phosphate + 951 ADP + 951 GDP + 23 tRNA(Tyr) + 15 tRNA(Ala) + 12 tRNA(Arg) + 23 tRNA(Asn) + 9 tRNA(Cys) + 10 tRNA(Gln) + 21 tRNA(Gly) + 16 tRNA(His) + 36 tRNA(Ile) + 83 tRNA(Leu) + 18 tRNA(Lys) + 11 tRNA(Met) + 35 tRNA(Phe) + 28 tRNA(Pro) + 39 tRNA(Ser) + 25 tRNA(Thr) + 11 tRNA(Trp) + 27 tRNA(Val) + 15 tRNA(Asp) + 18 tRNA (Glu) + PAS_chr3_0882_peptide  (cytoplasm)

15922. r_PAS_chr3_0887_peptide_translation
   842 H2O + 421 ATP + 421 GTP + 8 L-Tyrosyl-tRNA(Tyr) + 17 L-Alanyl-tRNA(Ala) + 10 L-Arginyl-tRNA(Arg) + 8 L-Asparaginyl-tRNA(Asn) + 2 L-Cysteinyl-tRNA(Cys) + 9 L-Glutaminyl-tRNA(Gln) + 9 Glycyl-tRNA(Gly) + 4 L-Histidyl-tRNA(His) + 22 L-Isoleucyl-tRNA(Ile) + 17 L-Leucyl-tRNA(Leu) + 19 L-Lysine-tRNA (Lys) + 3 L-Methionyl-tRNA (Met) + 7 L-Phenylalanyl-tRNA(Phe) + 8 L-Prolyl-tRNA(Pro) + 10 L-Seryl-tRNA(Ser) + 10 L-Threonyl-tRNA(Thr) + 3 L-Tryptophanyl-tRNA(Trp) + 11 L-Valyl-tRNA(Val) + 13 L-Aspartyl-tRNA(Asp) + 20 L-Glutamyl-tRNA(Glu) -> 842 H+ + 842 Phosphate + 421 ADP + 421 GDP + 8 tRNA(Tyr) + 17 tRNA(Ala) + 10 tRNA(Arg) + 8 tRNA(Asn) + 2 tRNA(Cys) + 9 tRNA(Gln) + 9 tRNA(Gly) + 4 tRNA(His) + 22 tRNA(Ile) + 17 tRNA(Leu) + 19 tRNA(Lys) + 3 tRNA(Met) + 7 tRNA(Phe) + 8 tRNA(Pro) + 10 tRNA(Ser) + 10 tRNA(Thr) + 3 tRNA(Trp) + 11 tRNA(Val) + 13 tRNA(Asp) + 20 tRNA (Glu) + PAS_chr3_0887_peptide  (cytoplasm)

15923. r_PAS_chr3_0890_peptide_translation
   1786 H2O + 893 ATP + 893 GTP + 12 L-Tyrosyl-tRNA(Tyr) + 41 L-Alanyl-tRNA(Ala) + 14 L-Arginyl-tRNA(Arg) + 16 L-Asparaginyl-tRNA(Asn) + 10 L-Cysteinyl-tRNA(Cys) + 15 L-Glutaminyl-tRNA(Gln) + 35 Glycyl-tRNA(Gly) + 13 L-Histidyl-tRNA(His) + 32 L-Isoleucyl-tRNA(Ile) + 39 L-Leucyl-tRNA(Leu) + 28 L-Lysine-tRNA (Lys) + 12 L-Methionyl-tRNA (Met) + 19 L-Phenylalanyl-tRNA(Phe) + 14 L-Prolyl-tRNA(Pro) + 26 L-Seryl-tRNA(Ser) + 21 L-Threonyl-tRNA(Thr) + 4 L-Tryptophanyl-tRNA(Trp) + 39 L-Valyl-tRNA(Val) + 29 L-Aspartyl-tRNA(Asp) + 27 L-Glutamyl-tRNA(Glu) -> 1786 H+ + 1786 Phosphate + 893 ADP + 893 GDP + 12 tRNA(Tyr) + 41 tRNA(Ala) + 14 tRNA(Arg) + 16 tRNA(Asn) + 10 tRNA(Cys) + 15 tRNA(Gln) + 35 tRNA(Gly) + 13 tRNA(His) + 32 tRNA(Ile) + 39 tRNA(Leu) + 28 tRNA(Lys) + 12 tRNA(Met) + 19 tRNA(Phe) + 14 tRNA(Pro) + 26 tRNA(Ser) + 21 tRNA(Thr) + 4 tRNA(Trp) + 39 tRNA(Val) + 29 tRNA(Asp) + 27 tRNA (Glu) + PAS_chr3_0890_peptide  (cytoplasm)

15924. r_PAS_chr3_0891_peptide_translation
   2842 H2O + 1421 ATP + 1421 GTP + 31 L-Tyrosyl-tRNA(Tyr) + 22 L-Alanyl-tRNA(Ala) + 30 L-Arginyl-tRNA(Arg) + 46 L-Asparaginyl-tRNA(Asn) + 9 L-Cysteinyl-tRNA(Cys) + 18 L-Glutaminyl-tRNA(Gln) + 33 Glycyl-tRNA(Gly) + 17 L-Histidyl-tRNA(His) + 44 L-Isoleucyl-tRNA(Ile) + 94 L-Leucyl-tRNA(Leu) + 28 L-Lysine-tRNA (Lys) + 12 L-Methionyl-tRNA (Met) + 42 L-Phenylalanyl-tRNA(Phe) + 39 L-Prolyl-tRNA(Pro) + 61 L-Seryl-tRNA(Ser) + 45 L-Threonyl-tRNA(Thr) + 11 L-Tryptophanyl-tRNA(Trp) + 38 L-Valyl-tRNA(Val) + 56 L-Aspartyl-tRNA(Asp) + 34 L-Glutamyl-tRNA(Glu) -> 2842 H+ + 2842 Phosphate + 1421 ADP + 1421 GDP + 31 tRNA(Tyr) + 22 tRNA(Ala) + 30 tRNA(Arg) + 46 tRNA(Asn) + 9 tRNA(Cys) + 18 tRNA(Gln) + 33 tRNA(Gly) + 17 tRNA(His) + 44 tRNA(Ile) + 94 tRNA(Leu) + 28 tRNA(Lys) + 12 tRNA(Met) + 42 tRNA(Phe) + 39 tRNA(Pro) + 61 tRNA(Ser) + 45 tRNA(Thr) + 11 tRNA(Trp) + 38 tRNA(Val) + 56 tRNA(Asp) + 34 tRNA (Glu) + PAS_chr3_0891_peptide  (cytoplasm)

15925. r_PAS_chr3_0899_peptide_translation
   1422 H2O + 711 ATP + 711 GTP + 10 L-Tyrosyl-tRNA(Tyr) + 25 L-Alanyl-tRNA(Ala) + 15 L-Arginyl-tRNA(Arg) + 12 L-Asparaginyl-tRNA(Asn) + 5 L-Cysteinyl-tRNA(Cys) + 10 L-Glutaminyl-tRNA(Gln) + 30 Glycyl-tRNA(Gly) + 8 L-Histidyl-tRNA(His) + 33 L-Isoleucyl-tRNA(Ile) + 42 L-Leucyl-tRNA(Leu) + 15 L-Lysine-tRNA (Lys) + 5 L-Methionyl-tRNA (Met) + 9 L-Phenylalanyl-tRNA(Phe) + 26 L-Prolyl-tRNA(Pro) + 24 L-Seryl-tRNA(Ser) + 23 L-Threonyl-tRNA(Thr) + 2 L-Tryptophanyl-tRNA(Trp) + 21 L-Valyl-tRNA(Val) + 19 L-Aspartyl-tRNA(Asp) + 21 L-Glutamyl-tRNA(Glu) -> 1422 H+ + 1422 Phosphate + 711 ADP + 711 GDP + 10 tRNA(Tyr) + 25 tRNA(Ala) + 15 tRNA(Arg) + 12 tRNA(Asn) + 5 tRNA(Cys) + 10 tRNA(Gln) + 30 tRNA(Gly) + 8 tRNA(His) + 33 tRNA(Ile) + 42 tRNA(Leu) + 15 tRNA(Lys) + 5 tRNA(Met) + 9 tRNA(Phe) + 26 tRNA(Pro) + 24 tRNA(Ser) + 23 tRNA(Thr) + 2 tRNA(Trp) + 21 tRNA(Val) + 19 tRNA(Asp) + 21 tRNA (Glu) + PAS_chr3_0899_peptide  (cytoplasm)

15926. r_PAS_chr3_0906_peptide_translation
   978 H2O + 489 ATP + 489 GTP + 6 L-Tyrosyl-tRNA(Tyr) + 18 L-Alanyl-tRNA(Ala) + 14 L-Arginyl-tRNA(Arg) + 7 L-Asparaginyl-tRNA(Asn) + L-Cysteinyl-tRNA(Cys) + 6 L-Glutaminyl-tRNA(Gln) + 15 Glycyl-tRNA(Gly) + 4 L-Histidyl-tRNA(His) + 22 L-Isoleucyl-tRNA(Ile) + 16 L-Leucyl-tRNA(Leu) + 17 L-Lysine-tRNA (Lys) + 4 L-Methionyl-tRNA (Met) + 15 L-Phenylalanyl-tRNA(Phe) + 14 L-Prolyl-tRNA(Pro) + 18 L-Seryl-tRNA(Ser) + 17 L-Threonyl-tRNA(Thr) + 3 L-Tryptophanyl-tRNA(Trp) + 16 L-Valyl-tRNA(Val) + 14 L-Aspartyl-tRNA(Asp) + 17 L-Glutamyl-tRNA(Glu) -> 978 H+ + 978 Phosphate + 489 ADP + 489 GDP + 6 tRNA(Tyr) + 18 tRNA(Ala) + 14 tRNA(Arg) + 7 tRNA(Asn) + tRNA(Cys) + 6 tRNA(Gln) + 15 tRNA(Gly) + 4 tRNA(His) + 22 tRNA(Ile) + 16 tRNA(Leu) + 17 tRNA(Lys) + 4 tRNA(Met) + 15 tRNA(Phe) + 14 tRNA(Pro) + 18 tRNA(Ser) + 17 tRNA(Thr) + 3 tRNA(Trp) + 16 tRNA(Val) + 14 tRNA(Asp) + 17 tRNA (Glu) + PAS_chr3_0906_peptide  (cytoplasm)

15927. r_PAS_chr3_0907_peptide_translation
   350 H2O + 175 ATP + 175 GTP + L-Tyrosyl-tRNA(Tyr) + 8 L-Alanyl-tRNA(Ala) + 5 L-Arginyl-tRNA(Arg) + 3 L-Asparaginyl-tRNA(Asn) + 7 L-Glutaminyl-tRNA(Gln) + 7 Glycyl-tRNA(Gly) + 3 L-Histidyl-tRNA(His) + 5 L-Isoleucyl-tRNA(Ile) + 7 L-Leucyl-tRNA(Leu) + 4 L-Lysine-tRNA (Lys) + 2 L-Methionyl-tRNA (Met) + 11 L-Phenylalanyl-tRNA(Phe) + 5 L-Prolyl-tRNA(Pro) + 3 L-Seryl-tRNA(Ser) + 3 L-Threonyl-tRNA(Thr) + 2 L-Tryptophanyl-tRNA(Trp) + 5 L-Valyl-tRNA(Val) + 3 L-Aspartyl-tRNA(Asp) + 3 L-Glutamyl-tRNA(Glu) -> 350 H+ + 350 Phosphate + 175 ADP + 175 GDP + tRNA(Tyr) + 8 tRNA(Ala) + 5 tRNA(Arg) + 3 tRNA(Asn) + 7 tRNA(Gln) + 7 tRNA(Gly) + 3 tRNA(His) + 5 tRNA(Ile) + 7 tRNA(Leu) + 4 tRNA(Lys) + 2 tRNA(Met) + 11 tRNA(Phe) + 5 tRNA(Pro) + 3 tRNA(Ser) + 3 tRNA(Thr) + 2 tRNA(Trp) + 5 tRNA(Val) + 3 tRNA(Asp) + 3 tRNA (Glu) + PAS_chr3_0907_peptide  (cytoplasm)

15928. r_PAS_chr3_0911_peptide_translation
   302 H2O + 151 ATP + 151 GTP + 4 L-Tyrosyl-tRNA(Tyr) + 4 L-Alanyl-tRNA(Ala) + L-Arginyl-tRNA(Arg) + 6 L-Asparaginyl-tRNA(Asn) + 2 L-Cysteinyl-tRNA(Cys) + 2 L-Glutaminyl-tRNA(Gln) + 7 Glycyl-tRNA(Gly) + 3 L-Histidyl-tRNA(His) + 2 L-Isoleucyl-tRNA(Ile) + 6 L-Leucyl-tRNA(Leu) + 8 L-Lysine-tRNA (Lys) + 2 L-Methionyl-tRNA (Met) + 2 L-Phenylalanyl-tRNA(Phe) + 5 L-Prolyl-tRNA(Pro) + 5 L-Seryl-tRNA(Ser) + 5 L-Threonyl-tRNA(Thr) + 3 L-Tryptophanyl-tRNA(Trp) + 4 L-Valyl-tRNA(Val) + 4 L-Glutamyl-tRNA(Glu) -> 302 H+ + 302 Phosphate + 151 ADP + 151 GDP + 4 tRNA(Tyr) + 4 tRNA(Ala) + tRNA(Arg) + 6 tRNA(Asn) + 2 tRNA(Cys) + 2 tRNA(Gln) + 7 tRNA(Gly) + 3 tRNA(His) + 2 tRNA(Ile) + 6 tRNA(Leu) + 8 tRNA(Lys) + 2 tRNA(Met) + 2 tRNA(Phe) + 5 tRNA(Pro) + 5 tRNA(Ser) + 5 tRNA(Thr) + 3 tRNA(Trp) + 4 tRNA(Val) + 4 tRNA (Glu) + PAS_chr3_0911_peptide  (cytoplasm)

15929. r_PAS_chr3_0915_peptide_translation
   1206 H2O + 603 ATP + 603 GTP + 11 L-Tyrosyl-tRNA(Tyr) + 21 L-Alanyl-tRNA(Ala) + 8 L-Arginyl-tRNA(Arg) + 16 L-Asparaginyl-tRNA(Asn) + 6 L-Cysteinyl-tRNA(Cys) + 7 L-Glutaminyl-tRNA(Gln) + 28 Glycyl-tRNA(Gly) + 4 L-Histidyl-tRNA(His) + 26 L-Isoleucyl-tRNA(Ile) + 27 L-Leucyl-tRNA(Leu) + 25 L-Lysine-tRNA (Lys) + 6 L-Methionyl-tRNA (Met) + 9 L-Phenylalanyl-tRNA(Phe) + 7 L-Prolyl-tRNA(Pro) + 23 L-Seryl-tRNA(Ser) + 15 L-Threonyl-tRNA(Thr) + 6 L-Tryptophanyl-tRNA(Trp) + 19 L-Valyl-tRNA(Val) + 17 L-Aspartyl-tRNA(Asp) + 20 L-Glutamyl-tRNA(Glu) -> 1206 H+ + 1206 Phosphate + 603 ADP + 603 GDP + 11 tRNA(Tyr) + 21 tRNA(Ala) + 8 tRNA(Arg) + 16 tRNA(Asn) + 6 tRNA(Cys) + 7 tRNA(Gln) + 28 tRNA(Gly) + 4 tRNA(His) + 26 tRNA(Ile) + 27 tRNA(Leu) + 25 tRNA(Lys) + 6 tRNA(Met) + 9 tRNA(Phe) + 7 tRNA(Pro) + 23 tRNA(Ser) + 15 tRNA(Thr) + 6 tRNA(Trp) + 19 tRNA(Val) + 17 tRNA(Asp) + 20 tRNA (Glu) + PAS_chr3_0915_peptide  (cytoplasm)

15930. r_PAS_chr3_0916_peptide_translation
   1322 H2O + 661 ATP + 661 GTP + 15 L-Tyrosyl-tRNA(Tyr) + 31 L-Alanyl-tRNA(Ala) + 5 L-Arginyl-tRNA(Arg) + 19 L-Asparaginyl-tRNA(Asn) + 4 L-Cysteinyl-tRNA(Cys) + 7 L-Glutaminyl-tRNA(Gln) + 16 Glycyl-tRNA(Gly) + 30 L-Isoleucyl-tRNA(Ile) + 34 L-Leucyl-tRNA(Leu) + 22 L-Lysine-tRNA (Lys) + 11 L-Methionyl-tRNA (Met) + 26 L-Phenylalanyl-tRNA(Phe) + 8 L-Prolyl-tRNA(Pro) + 35 L-Seryl-tRNA(Ser) + 21 L-Threonyl-tRNA(Thr) + 5 L-Tryptophanyl-tRNA(Trp) + 24 L-Valyl-tRNA(Val) + 10 L-Aspartyl-tRNA(Asp) + 7 L-Glutamyl-tRNA(Glu) -> 1322 H+ + 1322 Phosphate + 661 ADP + 661 GDP + 15 tRNA(Tyr) + 31 tRNA(Ala) + 5 tRNA(Arg) + 19 tRNA(Asn) + 4 tRNA(Cys) + 7 tRNA(Gln) + 16 tRNA(Gly) + 30 tRNA(Ile) + 34 tRNA(Leu) + 22 tRNA(Lys) + 11 tRNA(Met) + 26 tRNA(Phe) + 8 tRNA(Pro) + 35 tRNA(Ser) + 21 tRNA(Thr) + 5 tRNA(Trp) + 24 tRNA(Val) + 10 tRNA(Asp) + 7 tRNA (Glu) + PAS_chr3_0916_peptide  (cytoplasm)

15931. r_PAS_chr3_0918_peptide_translation
   2410 H2O + 1205 ATP + 1205 GTP + 18 L-Tyrosyl-tRNA(Tyr) + 43 L-Alanyl-tRNA(Ala) + 31 L-Arginyl-tRNA(Arg) + 22 L-Asparaginyl-tRNA(Asn) + 4 L-Cysteinyl-tRNA(Cys) + 26 L-Glutaminyl-tRNA(Gln) + 36 Glycyl-tRNA(Gly) + 12 L-Histidyl-tRNA(His) + 31 L-Isoleucyl-tRNA(Ile) + 73 L-Leucyl-tRNA(Leu) + 46 L-Lysine-tRNA (Lys) + 15 L-Methionyl-tRNA (Met) + 22 L-Phenylalanyl-tRNA(Phe) + 22 L-Prolyl-tRNA(Pro) + 45 L-Seryl-tRNA(Ser) + 30 L-Threonyl-tRNA(Thr) + 4 L-Tryptophanyl-tRNA(Trp) + 39 L-Valyl-tRNA(Val) + 41 L-Aspartyl-tRNA(Asp) + 42 L-Glutamyl-tRNA(Glu) -> 2410 H+ + 2410 Phosphate + 1205 ADP + 1205 GDP + 18 tRNA(Tyr) + 43 tRNA(Ala) + 31 tRNA(Arg) + 22 tRNA(Asn) + 4 tRNA(Cys) + 26 tRNA(Gln) + 36 tRNA(Gly) + 12 tRNA(His) + 31 tRNA(Ile) + 73 tRNA(Leu) + 46 tRNA(Lys) + 15 tRNA(Met) + 22 tRNA(Phe) + 22 tRNA(Pro) + 45 tRNA(Ser) + 30 tRNA(Thr) + 4 tRNA(Trp) + 39 tRNA(Val) + 41 tRNA(Asp) + 42 tRNA (Glu) + PAS_chr3_0918_peptide  (cytoplasm)

15932. r_PAS_chr3_0922_peptide_translation
   2462 H2O + 1231 ATP + 1231 GTP + 32 L-Tyrosyl-tRNA(Tyr) + 28 L-Alanyl-tRNA(Ala) + 26 L-Arginyl-tRNA(Arg) + 32 L-Asparaginyl-tRNA(Asn) + 8 L-Cysteinyl-tRNA(Cys) + 23 L-Glutaminyl-tRNA(Gln) + 33 Glycyl-tRNA(Gly) + 15 L-Histidyl-tRNA(His) + 31 L-Isoleucyl-tRNA(Ile) + 62 L-Leucyl-tRNA(Leu) + 37 L-Lysine-tRNA (Lys) + 11 L-Methionyl-tRNA (Met) + 37 L-Phenylalanyl-tRNA(Phe) + 27 L-Prolyl-tRNA(Pro) + 46 L-Seryl-tRNA(Ser) + 26 L-Threonyl-tRNA(Thr) + 13 L-Tryptophanyl-tRNA(Trp) + 41 L-Valyl-tRNA(Val) + 44 L-Aspartyl-tRNA(Asp) + 43 L-Glutamyl-tRNA(Glu) -> 2462 H+ + 2462 Phosphate + 1231 ADP + 1231 GDP + 32 tRNA(Tyr) + 28 tRNA(Ala) + 26 tRNA(Arg) + 32 tRNA(Asn) + 8 tRNA(Cys) + 23 tRNA(Gln) + 33 tRNA(Gly) + 15 tRNA(His) + 31 tRNA(Ile) + 62 tRNA(Leu) + 37 tRNA(Lys) + 11 tRNA(Met) + 37 tRNA(Phe) + 27 tRNA(Pro) + 46 tRNA(Ser) + 26 tRNA(Thr) + 13 tRNA(Trp) + 41 tRNA(Val) + 44 tRNA(Asp) + 43 tRNA (Glu) + PAS_chr3_0922_peptide  (cytoplasm)

15933. r_PAS_chr3_0929_peptide_translation
   5806 H2O + 2903 ATP + 2903 GTP + 60 L-Tyrosyl-tRNA(Tyr) + 70 L-Alanyl-tRNA(Ala) + 57 L-Arginyl-tRNA(Arg) + 80 L-Asparaginyl-tRNA(Asn) + 10 L-Cysteinyl-tRNA(Cys) + 58 L-Glutaminyl-tRNA(Gln) + 61 Glycyl-tRNA(Gly) + 27 L-Histidyl-tRNA(His) + 120 L-Isoleucyl-tRNA(Ile) + 157 L-Leucyl-tRNA(Leu) + 91 L-Lysine-tRNA (Lys) + 19 L-Methionyl-tRNA (Met) + 75 L-Phenylalanyl-tRNA(Phe) + 59 L-Prolyl-tRNA(Pro) + 116 L-Seryl-tRNA(Ser) + 73 L-Threonyl-tRNA(Thr) + 20 L-Tryptophanyl-tRNA(Trp) + 91 L-Valyl-tRNA(Val) + 109 L-Aspartyl-tRNA(Asp) + 98 L-Glutamyl-tRNA(Glu) -> 5806 H+ + 5806 Phosphate + 2903 ADP + 2903 GDP + 60 tRNA(Tyr) + 70 tRNA(Ala) + 57 tRNA(Arg) + 80 tRNA(Asn) + 10 tRNA(Cys) + 58 tRNA(Gln) + 61 tRNA(Gly) + 27 tRNA(His) + 120 tRNA(Ile) + 157 tRNA(Leu) + 91 tRNA(Lys) + 19 tRNA(Met) + 75 tRNA(Phe) + 59 tRNA(Pro) + 116 tRNA(Ser) + 73 tRNA(Thr) + 20 tRNA(Trp) + 91 tRNA(Val) + 109 tRNA(Asp) + 98 tRNA (Glu) + PAS_chr3_0929_peptide  (cytoplasm)

15934. r_PAS_chr3_0932_peptide_translation
   1466 H2O + 733 ATP + 733 GTP + 17 L-Tyrosyl-tRNA(Tyr) + 35 L-Alanyl-tRNA(Ala) + 14 L-Arginyl-tRNA(Arg) + 18 L-Asparaginyl-tRNA(Asn) + 2 L-Cysteinyl-tRNA(Cys) + 11 L-Glutaminyl-tRNA(Gln) + 31 Glycyl-tRNA(Gly) + 11 L-Histidyl-tRNA(His) + 21 L-Isoleucyl-tRNA(Ile) + 32 L-Leucyl-tRNA(Leu) + 31 L-Lysine-tRNA (Lys) + 5 L-Methionyl-tRNA (Met) + 7 L-Phenylalanyl-tRNA(Phe) + 14 L-Prolyl-tRNA(Pro) + 12 L-Seryl-tRNA(Ser) + 18 L-Threonyl-tRNA(Thr) + 5 L-Tryptophanyl-tRNA(Trp) + 35 L-Valyl-tRNA(Val) + 23 L-Aspartyl-tRNA(Asp) + 24 L-Glutamyl-tRNA(Glu) -> 1466 H+ + 1466 Phosphate + 733 ADP + 733 GDP + 17 tRNA(Tyr) + 35 tRNA(Ala) + 14 tRNA(Arg) + 18 tRNA(Asn) + 2 tRNA(Cys) + 11 tRNA(Gln) + 31 tRNA(Gly) + 11 tRNA(His) + 21 tRNA(Ile) + 32 tRNA(Leu) + 31 tRNA(Lys) + 5 tRNA(Met) + 7 tRNA(Phe) + 14 tRNA(Pro) + 12 tRNA(Ser) + 18 tRNA(Thr) + 5 tRNA(Trp) + 35 tRNA(Val) + 23 tRNA(Asp) + 24 tRNA (Glu) + PAS_chr3_0932_peptide  (cytoplasm)

15935. r_PAS_chr3_0936_peptide_translation
   1474 H2O + 737 ATP + 737 GTP + 6 L-Tyrosyl-tRNA(Tyr) + 24 L-Alanyl-tRNA(Ala) + 23 L-Arginyl-tRNA(Arg) + 16 L-Asparaginyl-tRNA(Asn) + 6 L-Cysteinyl-tRNA(Cys) + 11 L-Glutaminyl-tRNA(Gln) + 33 Glycyl-tRNA(Gly) + 12 L-Histidyl-tRNA(His) + 29 L-Isoleucyl-tRNA(Ile) + 34 L-Leucyl-tRNA(Leu) + 23 L-Lysine-tRNA (Lys) + 7 L-Methionyl-tRNA (Met) + 10 L-Phenylalanyl-tRNA(Phe) + 17 L-Prolyl-tRNA(Pro) + 22 L-Seryl-tRNA(Ser) + 18 L-Threonyl-tRNA(Thr) + 3 L-Tryptophanyl-tRNA(Trp) + 23 L-Valyl-tRNA(Val) + 27 L-Aspartyl-tRNA(Asp) + 24 L-Glutamyl-tRNA(Glu) -> 1474 H+ + 1474 Phosphate + 737 ADP + 737 GDP + 6 tRNA(Tyr) + 24 tRNA(Ala) + 23 tRNA(Arg) + 16 tRNA(Asn) + 6 tRNA(Cys) + 11 tRNA(Gln) + 33 tRNA(Gly) + 12 tRNA(His) + 29 tRNA(Ile) + 34 tRNA(Leu) + 23 tRNA(Lys) + 7 tRNA(Met) + 10 tRNA(Phe) + 17 tRNA(Pro) + 22 tRNA(Ser) + 18 tRNA(Thr) + 3 tRNA(Trp) + 23 tRNA(Val) + 27 tRNA(Asp) + 24 tRNA (Glu) + PAS_chr3_0936_peptide  (cytoplasm)

15936. r_PAS_chr3_0937_peptide_translation
   2022 H2O + 1011 ATP + 1011 GTP + 19 L-Tyrosyl-tRNA(Tyr) + 35 L-Alanyl-tRNA(Ala) + 22 L-Arginyl-tRNA(Arg) + 34 L-Asparaginyl-tRNA(Asn) + 4 L-Cysteinyl-tRNA(Cys) + 19 L-Glutaminyl-tRNA(Gln) + 27 Glycyl-tRNA(Gly) + 7 L-Histidyl-tRNA(His) + 29 L-Isoleucyl-tRNA(Ile) + 49 L-Leucyl-tRNA(Leu) + 33 L-Lysine-tRNA (Lys) + 9 L-Methionyl-tRNA (Met) + 28 L-Phenylalanyl-tRNA(Phe) + 23 L-Prolyl-tRNA(Pro) + 45 L-Seryl-tRNA(Ser) + 20 L-Threonyl-tRNA(Thr) + 2 L-Tryptophanyl-tRNA(Trp) + 35 L-Valyl-tRNA(Val) + 33 L-Aspartyl-tRNA(Asp) + 32 L-Glutamyl-tRNA(Glu) -> 2022 H+ + 2022 Phosphate + 1011 ADP + 1011 GDP + 19 tRNA(Tyr) + 35 tRNA(Ala) + 22 tRNA(Arg) + 34 tRNA(Asn) + 4 tRNA(Cys) + 19 tRNA(Gln) + 27 tRNA(Gly) + 7 tRNA(His) + 29 tRNA(Ile) + 49 tRNA(Leu) + 33 tRNA(Lys) + 9 tRNA(Met) + 28 tRNA(Phe) + 23 tRNA(Pro) + 45 tRNA(Ser) + 20 tRNA(Thr) + 2 tRNA(Trp) + 35 tRNA(Val) + 33 tRNA(Asp) + 32 tRNA (Glu) + PAS_chr3_0937_peptide  (cytoplasm)

15937. r_PAS_chr3_0939_peptide_translation
   1446 H2O + 723 ATP + 723 GTP + 17 L-Tyrosyl-tRNA(Tyr) + 24 L-Alanyl-tRNA(Ala) + 11 L-Arginyl-tRNA(Arg) + 15 L-Asparaginyl-tRNA(Asn) + 4 L-Cysteinyl-tRNA(Cys) + 12 L-Glutaminyl-tRNA(Gln) + 11 Glycyl-tRNA(Gly) + 19 L-Histidyl-tRNA(His) + 19 L-Isoleucyl-tRNA(Ile) + 45 L-Leucyl-tRNA(Leu) + 20 L-Lysine-tRNA (Lys) + 7 L-Methionyl-tRNA (Met) + 27 L-Phenylalanyl-tRNA(Phe) + 23 L-Prolyl-tRNA(Pro) + 24 L-Seryl-tRNA(Ser) + 22 L-Threonyl-tRNA(Thr) + 7 L-Tryptophanyl-tRNA(Trp) + 25 L-Valyl-tRNA(Val) + 15 L-Aspartyl-tRNA(Asp) + 14 L-Glutamyl-tRNA(Glu) -> 1446 H+ + 1446 Phosphate + 723 ADP + 723 GDP + 17 tRNA(Tyr) + 24 tRNA(Ala) + 11 tRNA(Arg) + 15 tRNA(Asn) + 4 tRNA(Cys) + 12 tRNA(Gln) + 11 tRNA(Gly) + 19 tRNA(His) + 19 tRNA(Ile) + 45 tRNA(Leu) + 20 tRNA(Lys) + 7 tRNA(Met) + 27 tRNA(Phe) + 23 tRNA(Pro) + 24 tRNA(Ser) + 22 tRNA(Thr) + 7 tRNA(Trp) + 25 tRNA(Val) + 15 tRNA(Asp) + 14 tRNA (Glu) + PAS_chr3_0939_peptide  (cytoplasm)

15938. r_PAS_chr3_0942_peptide_translation
   450 H2O + 225 ATP + 225 GTP + 3 L-Tyrosyl-tRNA(Tyr) + 7 L-Alanyl-tRNA(Ala) + 5 L-Arginyl-tRNA(Arg) + 6 L-Asparaginyl-tRNA(Asn) + 9 L-Cysteinyl-tRNA(Cys) + 8 L-Glutaminyl-tRNA(Gln) + 8 Glycyl-tRNA(Gly) + L-Histidyl-tRNA(His) + 4 L-Isoleucyl-tRNA(Ile) + 6 L-Leucyl-tRNA(Leu) + 6 L-Lysine-tRNA (Lys) + 7 L-Methionyl-tRNA (Met) + 6 L-Phenylalanyl-tRNA(Phe) + 6 L-Prolyl-tRNA(Pro) + 4 L-Seryl-tRNA(Ser) + 6 L-Threonyl-tRNA(Thr) + 2 L-Tryptophanyl-tRNA(Trp) + 5 L-Valyl-tRNA(Val) + 9 L-Aspartyl-tRNA(Asp) + 4 L-Glutamyl-tRNA(Glu) -> 450 H+ + 450 Phosphate + 225 ADP + 225 GDP + 3 tRNA(Tyr) + 7 tRNA(Ala) + 5 tRNA(Arg) + 6 tRNA(Asn) + 9 tRNA(Cys) + 8 tRNA(Gln) + 8 tRNA(Gly) + tRNA(His) + 4 tRNA(Ile) + 6 tRNA(Leu) + 6 tRNA(Lys) + 7 tRNA(Met) + 6 tRNA(Phe) + 6 tRNA(Pro) + 4 tRNA(Ser) + 6 tRNA(Thr) + 2 tRNA(Trp) + 5 tRNA(Val) + 9 tRNA(Asp) + 4 tRNA (Glu) + PAS_chr3_0942_peptide  (cytoplasm)

15939. r_PAS_chr3_0943_peptide_translation
   1306 H2O + 653 ATP + 653 GTP + 9 L-Tyrosyl-tRNA(Tyr) + 19 L-Alanyl-tRNA(Ala) + 23 L-Arginyl-tRNA(Arg) + 12 L-Asparaginyl-tRNA(Asn) + 3 L-Cysteinyl-tRNA(Cys) + 13 L-Glutaminyl-tRNA(Gln) + 24 Glycyl-tRNA(Gly) + 13 L-Histidyl-tRNA(His) + 16 L-Isoleucyl-tRNA(Ile) + 28 L-Leucyl-tRNA(Leu) + 16 L-Lysine-tRNA (Lys) + 7 L-Methionyl-tRNA (Met) + 18 L-Phenylalanyl-tRNA(Phe) + 18 L-Prolyl-tRNA(Pro) + 21 L-Seryl-tRNA(Ser) + 15 L-Threonyl-tRNA(Thr) + 8 L-Tryptophanyl-tRNA(Trp) + 15 L-Valyl-tRNA(Val) + 24 L-Aspartyl-tRNA(Asp) + 24 L-Glutamyl-tRNA(Glu) -> 1306 H+ + 1306 Phosphate + 653 ADP + 653 GDP + 9 tRNA(Tyr) + 19 tRNA(Ala) + 23 tRNA(Arg) + 12 tRNA(Asn) + 3 tRNA(Cys) + 13 tRNA(Gln) + 24 tRNA(Gly) + 13 tRNA(His) + 16 tRNA(Ile) + 28 tRNA(Leu) + 16 tRNA(Lys) + 7 tRNA(Met) + 18 tRNA(Phe) + 18 tRNA(Pro) + 21 tRNA(Ser) + 15 tRNA(Thr) + 8 tRNA(Trp) + 15 tRNA(Val) + 24 tRNA(Asp) + 24 tRNA (Glu) + PAS_chr3_0943_peptide  (cytoplasm)

15940. r_PAS_chr3_0944_peptide_translation
   866 H2O + 433 ATP + 433 GTP + 8 L-Tyrosyl-tRNA(Tyr) + 7 L-Alanyl-tRNA(Ala) + 11 L-Arginyl-tRNA(Arg) + 7 L-Asparaginyl-tRNA(Asn) + 5 L-Cysteinyl-tRNA(Cys) + 7 L-Glutaminyl-tRNA(Gln) + 15 Glycyl-tRNA(Gly) + 3 L-Histidyl-tRNA(His) + 14 L-Isoleucyl-tRNA(Ile) + 36 L-Leucyl-tRNA(Leu) + 12 L-Lysine-tRNA (Lys) + 5 L-Methionyl-tRNA (Met) + 6 L-Phenylalanyl-tRNA(Phe) + 8 L-Prolyl-tRNA(Pro) + 19 L-Seryl-tRNA(Ser) + 10 L-Threonyl-tRNA(Thr) + 3 L-Tryptophanyl-tRNA(Trp) + 25 L-Valyl-tRNA(Val) + 7 L-Aspartyl-tRNA(Asp) + 8 L-Glutamyl-tRNA(Glu) -> 866 H+ + 866 Phosphate + 433 ADP + 433 GDP + 8 tRNA(Tyr) + 7 tRNA(Ala) + 11 tRNA(Arg) + 7 tRNA(Asn) + 5 tRNA(Cys) + 7 tRNA(Gln) + 15 tRNA(Gly) + 3 tRNA(His) + 14 tRNA(Ile) + 36 tRNA(Leu) + 12 tRNA(Lys) + 5 tRNA(Met) + 6 tRNA(Phe) + 8 tRNA(Pro) + 19 tRNA(Ser) + 10 tRNA(Thr) + 3 tRNA(Trp) + 25 tRNA(Val) + 7 tRNA(Asp) + 8 tRNA (Glu) + PAS_chr3_0944_peptide  (cytoplasm)

15941. r_PAS_chr3_0949_peptide_translation
   2358 H2O + 1179 ATP + 1179 GTP + 20 L-Tyrosyl-tRNA(Tyr) + 41 L-Alanyl-tRNA(Ala) + 38 L-Arginyl-tRNA(Arg) + 21 L-Asparaginyl-tRNA(Asn) + 7 L-Cysteinyl-tRNA(Cys) + 25 L-Glutaminyl-tRNA(Gln) + 36 Glycyl-tRNA(Gly) + 14 L-Histidyl-tRNA(His) + 32 L-Isoleucyl-tRNA(Ile) + 52 L-Leucyl-tRNA(Leu) + 44 L-Lysine-tRNA (Lys) + 20 L-Methionyl-tRNA (Met) + 30 L-Phenylalanyl-tRNA(Phe) + 31 L-Prolyl-tRNA(Pro) + 15 L-Seryl-tRNA(Ser) + 39 L-Threonyl-tRNA(Thr) + 2 L-Tryptophanyl-tRNA(Trp) + 25 L-Valyl-tRNA(Val) + 42 L-Aspartyl-tRNA(Asp) + 55 L-Glutamyl-tRNA(Glu) -> 2358 H+ + 2358 Phosphate + 1179 ADP + 1179 GDP + 20 tRNA(Tyr) + 41 tRNA(Ala) + 38 tRNA(Arg) + 21 tRNA(Asn) + 7 tRNA(Cys) + 25 tRNA(Gln) + 36 tRNA(Gly) + 14 tRNA(His) + 32 tRNA(Ile) + 52 tRNA(Leu) + 44 tRNA(Lys) + 20 tRNA(Met) + 30 tRNA(Phe) + 31 tRNA(Pro) + 15 tRNA(Ser) + 39 tRNA(Thr) + 2 tRNA(Trp) + 25 tRNA(Val) + 42 tRNA(Asp) + 55 tRNA (Glu) + PAS_chr3_0949_peptide  (cytoplasm)

15942. r_PAS_chr3_0951_peptide_translation
   998 H2O + 499 ATP + 499 GTP + 6 L-Tyrosyl-tRNA(Tyr) + 23 L-Alanyl-tRNA(Ala) + 9 L-Arginyl-tRNA(Arg) + 14 L-Asparaginyl-tRNA(Asn) + L-Cysteinyl-tRNA(Cys) + 11 L-Glutaminyl-tRNA(Gln) + 18 Glycyl-tRNA(Gly) + 3 L-Histidyl-tRNA(His) + 17 L-Isoleucyl-tRNA(Ile) + 17 L-Leucyl-tRNA(Leu) + 20 L-Lysine-tRNA (Lys) + 3 L-Methionyl-tRNA (Met) + 10 L-Phenylalanyl-tRNA(Phe) + 8 L-Prolyl-tRNA(Pro) + 13 L-Seryl-tRNA(Ser) + 13 L-Threonyl-tRNA(Thr) + 2 L-Tryptophanyl-tRNA(Trp) + 29 L-Valyl-tRNA(Val) + 16 L-Aspartyl-tRNA(Asp) + 16 L-Glutamyl-tRNA(Glu) -> 998 H+ + 998 Phosphate + 499 ADP + 499 GDP + 6 tRNA(Tyr) + 23 tRNA(Ala) + 9 tRNA(Arg) + 14 tRNA(Asn) + tRNA(Cys) + 11 tRNA(Gln) + 18 tRNA(Gly) + 3 tRNA(His) + 17 tRNA(Ile) + 17 tRNA(Leu) + 20 tRNA(Lys) + 3 tRNA(Met) + 10 tRNA(Phe) + 8 tRNA(Pro) + 13 tRNA(Ser) + 13 tRNA(Thr) + 2 tRNA(Trp) + 29 tRNA(Val) + 16 tRNA(Asp) + 16 tRNA (Glu) + PAS_chr3_0951_peptide  (cytoplasm)

15943. r_PAS_chr3_0954_peptide_translation
   1450 H2O + 725 ATP + 725 GTP + 9 L-Tyrosyl-tRNA(Tyr) + 21 L-Alanyl-tRNA(Ala) + 18 L-Arginyl-tRNA(Arg) + 8 L-Asparaginyl-tRNA(Asn) + 4 L-Cysteinyl-tRNA(Cys) + 19 L-Glutaminyl-tRNA(Gln) + 31 Glycyl-tRNA(Gly) + 7 L-Histidyl-tRNA(His) + 26 L-Isoleucyl-tRNA(Ile) + 35 L-Leucyl-tRNA(Leu) + 25 L-Lysine-tRNA (Lys) + 12 L-Methionyl-tRNA (Met) + 21 L-Phenylalanyl-tRNA(Phe) + 20 L-Prolyl-tRNA(Pro) + 17 L-Seryl-tRNA(Ser) + 14 L-Threonyl-tRNA(Thr) + 8 L-Tryptophanyl-tRNA(Trp) + 21 L-Valyl-tRNA(Val) + 22 L-Aspartyl-tRNA(Asp) + 24 L-Glutamyl-tRNA(Glu) -> 1450 H+ + 1450 Phosphate + 725 ADP + 725 GDP + 9 tRNA(Tyr) + 21 tRNA(Ala) + 18 tRNA(Arg) + 8 tRNA(Asn) + 4 tRNA(Cys) + 19 tRNA(Gln) + 31 tRNA(Gly) + 7 tRNA(His) + 26 tRNA(Ile) + 35 tRNA(Leu) + 25 tRNA(Lys) + 12 tRNA(Met) + 21 tRNA(Phe) + 20 tRNA(Pro) + 17 tRNA(Ser) + 14 tRNA(Thr) + 8 tRNA(Trp) + 21 tRNA(Val) + 22 tRNA(Asp) + 24 tRNA (Glu) + PAS_chr3_0954_peptide  (cytoplasm)

15944. r_PAS_chr3_0957_peptide_translation
   2066 H2O + 1033 ATP + 1033 GTP + 20 L-Tyrosyl-tRNA(Tyr) + 21 L-Alanyl-tRNA(Ala) + 22 L-Arginyl-tRNA(Arg) + 20 L-Asparaginyl-tRNA(Asn) + 5 L-Cysteinyl-tRNA(Cys) + 16 L-Glutaminyl-tRNA(Gln) + 31 Glycyl-tRNA(Gly) + 15 L-Histidyl-tRNA(His) + 21 L-Isoleucyl-tRNA(Ile) + 57 L-Leucyl-tRNA(Leu) + 38 L-Lysine-tRNA (Lys) + 15 L-Methionyl-tRNA (Met) + 29 L-Phenylalanyl-tRNA(Phe) + 29 L-Prolyl-tRNA(Pro) + 38 L-Seryl-tRNA(Ser) + 33 L-Threonyl-tRNA(Thr) + 10 L-Tryptophanyl-tRNA(Trp) + 37 L-Valyl-tRNA(Val) + 31 L-Aspartyl-tRNA(Asp) + 28 L-Glutamyl-tRNA(Glu) -> 2066 H+ + 2066 Phosphate + 1033 ADP + 1033 GDP + 20 tRNA(Tyr) + 21 tRNA(Ala) + 22 tRNA(Arg) + 20 tRNA(Asn) + 5 tRNA(Cys) + 16 tRNA(Gln) + 31 tRNA(Gly) + 15 tRNA(His) + 21 tRNA(Ile) + 57 tRNA(Leu) + 38 tRNA(Lys) + 15 tRNA(Met) + 29 tRNA(Phe) + 29 tRNA(Pro) + 38 tRNA(Ser) + 33 tRNA(Thr) + 10 tRNA(Trp) + 37 tRNA(Val) + 31 tRNA(Asp) + 28 tRNA (Glu) + PAS_chr3_0957_peptide  (cytoplasm)

15945. r_PAS_chr3_0962_peptide_translation
   1950 H2O + 975 ATP + 975 GTP + 15 L-Tyrosyl-tRNA(Tyr) + 34 L-Alanyl-tRNA(Ala) + 17 L-Arginyl-tRNA(Arg) + 18 L-Asparaginyl-tRNA(Asn) + 4 L-Cysteinyl-tRNA(Cys) + 20 L-Glutaminyl-tRNA(Gln) + 35 Glycyl-tRNA(Gly) + 12 L-Histidyl-tRNA(His) + 44 L-Isoleucyl-tRNA(Ile) + 44 L-Leucyl-tRNA(Leu) + 35 L-Lysine-tRNA (Lys) + 11 L-Methionyl-tRNA (Met) + 16 L-Phenylalanyl-tRNA(Phe) + 20 L-Prolyl-tRNA(Pro) + 33 L-Seryl-tRNA(Ser) + 28 L-Threonyl-tRNA(Thr) + 4 L-Tryptophanyl-tRNA(Trp) + 36 L-Valyl-tRNA(Val) + 26 L-Aspartyl-tRNA(Asp) + 35 L-Glutamyl-tRNA(Glu) -> 1950 H+ + 1950 Phosphate + 975 ADP + 975 GDP + 15 tRNA(Tyr) + 34 tRNA(Ala) + 17 tRNA(Arg) + 18 tRNA(Asn) + 4 tRNA(Cys) + 20 tRNA(Gln) + 35 tRNA(Gly) + 12 tRNA(His) + 44 tRNA(Ile) + 44 tRNA(Leu) + 35 tRNA(Lys) + 11 tRNA(Met) + 16 tRNA(Phe) + 20 tRNA(Pro) + 33 tRNA(Ser) + 28 tRNA(Thr) + 4 tRNA(Trp) + 36 tRNA(Val) + 26 tRNA(Asp) + 35 tRNA (Glu) + PAS_chr3_0962_peptide  (cytoplasm)

15946. r_PAS_chr3_0965_peptide_translation
   2230 H2O + 1115 ATP + 1115 GTP + 20 L-Tyrosyl-tRNA(Tyr) + 29 L-Alanyl-tRNA(Ala) + 21 L-Arginyl-tRNA(Arg) + 35 L-Asparaginyl-tRNA(Asn) + 9 L-Cysteinyl-tRNA(Cys) + 13 L-Glutaminyl-tRNA(Gln) + 29 Glycyl-tRNA(Gly) + 17 L-Histidyl-tRNA(His) + 39 L-Isoleucyl-tRNA(Ile) + 61 L-Leucyl-tRNA(Leu) + 38 L-Lysine-tRNA (Lys) + 10 L-Methionyl-tRNA (Met) + 23 L-Phenylalanyl-tRNA(Phe) + 23 L-Prolyl-tRNA(Pro) + 45 L-Seryl-tRNA(Ser) + 32 L-Threonyl-tRNA(Thr) + 7 L-Tryptophanyl-tRNA(Trp) + 35 L-Valyl-tRNA(Val) + 36 L-Aspartyl-tRNA(Asp) + 35 L-Glutamyl-tRNA(Glu) -> 2230 H+ + 2230 Phosphate + 1115 ADP + 1115 GDP + 20 tRNA(Tyr) + 29 tRNA(Ala) + 21 tRNA(Arg) + 35 tRNA(Asn) + 9 tRNA(Cys) + 13 tRNA(Gln) + 29 tRNA(Gly) + 17 tRNA(His) + 39 tRNA(Ile) + 61 tRNA(Leu) + 38 tRNA(Lys) + 10 tRNA(Met) + 23 tRNA(Phe) + 23 tRNA(Pro) + 45 tRNA(Ser) + 32 tRNA(Thr) + 7 tRNA(Trp) + 35 tRNA(Val) + 36 tRNA(Asp) + 35 tRNA (Glu) + PAS_chr3_0965_peptide  (cytoplasm)

15947. r_PAS_chr3_0975_peptide_translation
   1118 H2O + 559 ATP + 559 GTP + 4 L-Tyrosyl-tRNA(Tyr) + 30 L-Alanyl-tRNA(Ala) + 12 L-Arginyl-tRNA(Arg) + 15 L-Asparaginyl-tRNA(Asn) + 7 L-Cysteinyl-tRNA(Cys) + 10 L-Glutaminyl-tRNA(Gln) + 26 Glycyl-tRNA(Gly) + 4 L-Histidyl-tRNA(His) + 17 L-Isoleucyl-tRNA(Ile) + 22 L-Leucyl-tRNA(Leu) + 19 L-Lysine-tRNA (Lys) + 4 L-Methionyl-tRNA (Met) + 16 L-Phenylalanyl-tRNA(Phe) + 10 L-Prolyl-tRNA(Pro) + 13 L-Seryl-tRNA(Ser) + 13 L-Threonyl-tRNA(Thr) + L-Tryptophanyl-tRNA(Trp) + 29 L-Valyl-tRNA(Val) + 15 L-Aspartyl-tRNA(Asp) + 12 L-Glutamyl-tRNA(Glu) -> 1118 H+ + 1118 Phosphate + 559 ADP + 559 GDP + 4 tRNA(Tyr) + 30 tRNA(Ala) + 12 tRNA(Arg) + 15 tRNA(Asn) + 7 tRNA(Cys) + 10 tRNA(Gln) + 26 tRNA(Gly) + 4 tRNA(His) + 17 tRNA(Ile) + 22 tRNA(Leu) + 19 tRNA(Lys) + 4 tRNA(Met) + 16 tRNA(Phe) + 10 tRNA(Pro) + 13 tRNA(Ser) + 13 tRNA(Thr) + tRNA(Trp) + 29 tRNA(Val) + 15 tRNA(Asp) + 12 tRNA (Glu) + PAS_chr3_0975_peptide  (cytoplasm)

15948. r_PAS_chr3_0987_peptide_translation
   1994 H2O + 997 ATP + 997 GTP + 16 L-Tyrosyl-tRNA(Tyr) + 49 L-Alanyl-tRNA(Ala) + 12 L-Arginyl-tRNA(Arg) + 24 L-Asparaginyl-tRNA(Asn) + 9 L-Cysteinyl-tRNA(Cys) + 14 L-Glutaminyl-tRNA(Gln) + 47 Glycyl-tRNA(Gly) + 8 L-Histidyl-tRNA(His) + 33 L-Isoleucyl-tRNA(Ile) + 40 L-Leucyl-tRNA(Leu) + 38 L-Lysine-tRNA (Lys) + 6 L-Methionyl-tRNA (Met) + 25 L-Phenylalanyl-tRNA(Phe) + 21 L-Prolyl-tRNA(Pro) + 20 L-Seryl-tRNA(Ser) + 31 L-Threonyl-tRNA(Thr) + 6 L-Tryptophanyl-tRNA(Trp) + 39 L-Valyl-tRNA(Val) + 25 L-Aspartyl-tRNA(Asp) + 35 L-Glutamyl-tRNA(Glu) -> 1994 H+ + 1994 Phosphate + 997 ADP + 997 GDP + 16 tRNA(Tyr) + 49 tRNA(Ala) + 12 tRNA(Arg) + 24 tRNA(Asn) + 9 tRNA(Cys) + 14 tRNA(Gln) + 47 tRNA(Gly) + 8 tRNA(His) + 33 tRNA(Ile) + 40 tRNA(Leu) + 38 tRNA(Lys) + 6 tRNA(Met) + 25 tRNA(Phe) + 21 tRNA(Pro) + 20 tRNA(Ser) + 31 tRNA(Thr) + 6 tRNA(Trp) + 39 tRNA(Val) + 25 tRNA(Asp) + 35 tRNA (Glu) + PAS_chr3_0987_peptide  (cytoplasm)

15949. r_PAS_chr3_0996_peptide_translation
   1198 H2O + 599 ATP + 599 GTP + 12 L-Tyrosyl-tRNA(Tyr) + 11 L-Alanyl-tRNA(Ala) + 16 L-Arginyl-tRNA(Arg) + 9 L-Asparaginyl-tRNA(Asn) + 8 L-Cysteinyl-tRNA(Cys) + 11 L-Glutaminyl-tRNA(Gln) + 22 Glycyl-tRNA(Gly) + 10 L-Histidyl-tRNA(His) + 15 L-Isoleucyl-tRNA(Ile) + 25 L-Leucyl-tRNA(Leu) + 22 L-Lysine-tRNA (Lys) + 12 L-Methionyl-tRNA (Met) + 18 L-Phenylalanyl-tRNA(Phe) + 18 L-Prolyl-tRNA(Pro) + 11 L-Seryl-tRNA(Ser) + 18 L-Threonyl-tRNA(Thr) + 4 L-Tryptophanyl-tRNA(Trp) + 17 L-Valyl-tRNA(Val) + 25 L-Aspartyl-tRNA(Asp) + 15 L-Glutamyl-tRNA(Glu) -> 1198 H+ + 1198 Phosphate + 599 ADP + 599 GDP + 12 tRNA(Tyr) + 11 tRNA(Ala) + 16 tRNA(Arg) + 9 tRNA(Asn) + 8 tRNA(Cys) + 11 tRNA(Gln) + 22 tRNA(Gly) + 10 tRNA(His) + 15 tRNA(Ile) + 25 tRNA(Leu) + 22 tRNA(Lys) + 12 tRNA(Met) + 18 tRNA(Phe) + 18 tRNA(Pro) + 11 tRNA(Ser) + 18 tRNA(Thr) + 4 tRNA(Trp) + 17 tRNA(Val) + 25 tRNA(Asp) + 15 tRNA (Glu) + PAS_chr3_0996_peptide  (cytoplasm)

15950. r_PAS_chr3_0999_peptide_translation
   2318 H2O + 1159 ATP + 1159 GTP + 30 L-Tyrosyl-tRNA(Tyr) + 33 L-Alanyl-tRNA(Ala) + 19 L-Arginyl-tRNA(Arg) + 18 L-Asparaginyl-tRNA(Asn) + 7 L-Cysteinyl-tRNA(Cys) + 11 L-Glutaminyl-tRNA(Gln) + 25 Glycyl-tRNA(Gly) + 14 L-Histidyl-tRNA(His) + 45 L-Isoleucyl-tRNA(Ile) + 89 L-Leucyl-tRNA(Leu) + 26 L-Lysine-tRNA (Lys) + 10 L-Methionyl-tRNA (Met) + 53 L-Phenylalanyl-tRNA(Phe) + 27 L-Prolyl-tRNA(Pro) + 52 L-Seryl-tRNA(Ser) + 27 L-Threonyl-tRNA(Thr) + 15 L-Tryptophanyl-tRNA(Trp) + 44 L-Valyl-tRNA(Val) + 19 L-Aspartyl-tRNA(Asp) + 15 L-Glutamyl-tRNA(Glu) -> 2318 H+ + 2318 Phosphate + 1159 ADP + 1159 GDP + 30 tRNA(Tyr) + 33 tRNA(Ala) + 19 tRNA(Arg) + 18 tRNA(Asn) + 7 tRNA(Cys) + 11 tRNA(Gln) + 25 tRNA(Gly) + 14 tRNA(His) + 45 tRNA(Ile) + 89 tRNA(Leu) + 26 tRNA(Lys) + 10 tRNA(Met) + 53 tRNA(Phe) + 27 tRNA(Pro) + 52 tRNA(Ser) + 27 tRNA(Thr) + 15 tRNA(Trp) + 44 tRNA(Val) + 19 tRNA(Asp) + 15 tRNA (Glu) + PAS_chr3_0999_peptide  (cytoplasm)

15951. r_PAS_chr3_1002_peptide_translation
   1002 H2O + 501 ATP + 501 GTP + 11 L-Tyrosyl-tRNA(Tyr) + 13 L-Alanyl-tRNA(Ala) + 10 L-Arginyl-tRNA(Arg) + 15 L-Asparaginyl-tRNA(Asn) + 3 L-Cysteinyl-tRNA(Cys) + 8 L-Glutaminyl-tRNA(Gln) + 12 Glycyl-tRNA(Gly) + 9 L-Histidyl-tRNA(His) + 12 L-Isoleucyl-tRNA(Ile) + 31 L-Leucyl-tRNA(Leu) + 16 L-Lysine-tRNA (Lys) + 4 L-Methionyl-tRNA (Met) + 13 L-Phenylalanyl-tRNA(Phe) + 12 L-Prolyl-tRNA(Pro) + 11 L-Seryl-tRNA(Ser) + 8 L-Threonyl-tRNA(Thr) + 4 L-Tryptophanyl-tRNA(Trp) + 17 L-Valyl-tRNA(Val) + 20 L-Aspartyl-tRNA(Asp) + 21 L-Glutamyl-tRNA(Glu) -> 1002 H+ + 1002 Phosphate + 501 ADP + 501 GDP + 11 tRNA(Tyr) + 13 tRNA(Ala) + 10 tRNA(Arg) + 15 tRNA(Asn) + 3 tRNA(Cys) + 8 tRNA(Gln) + 12 tRNA(Gly) + 9 tRNA(His) + 12 tRNA(Ile) + 31 tRNA(Leu) + 16 tRNA(Lys) + 4 tRNA(Met) + 13 tRNA(Phe) + 12 tRNA(Pro) + 11 tRNA(Ser) + 8 tRNA(Thr) + 4 tRNA(Trp) + 17 tRNA(Val) + 20 tRNA(Asp) + 21 tRNA (Glu) + PAS_chr3_1002_peptide  (cytoplasm)

15952. r_PAS_chr3_1006_peptide_translation
   1526 H2O + 763 ATP + 763 GTP + 14 L-Tyrosyl-tRNA(Tyr) + 23 L-Alanyl-tRNA(Ala) + 9 L-Arginyl-tRNA(Arg) + 20 L-Asparaginyl-tRNA(Asn) + 5 L-Cysteinyl-tRNA(Cys) + 12 L-Glutaminyl-tRNA(Gln) + 18 Glycyl-tRNA(Gly) + 5 L-Histidyl-tRNA(His) + 23 L-Isoleucyl-tRNA(Ile) + 30 L-Leucyl-tRNA(Leu) + 31 L-Lysine-tRNA (Lys) + 13 L-Methionyl-tRNA (Met) + 18 L-Phenylalanyl-tRNA(Phe) + 11 L-Prolyl-tRNA(Pro) + 35 L-Seryl-tRNA(Ser) + 25 L-Threonyl-tRNA(Thr) + 2 L-Tryptophanyl-tRNA(Trp) + 22 L-Valyl-tRNA(Val) + 32 L-Aspartyl-tRNA(Asp) + 33 L-Glutamyl-tRNA(Glu) -> 1526 H+ + 1526 Phosphate + 763 ADP + 763 GDP + 14 tRNA(Tyr) + 23 tRNA(Ala) + 9 tRNA(Arg) + 20 tRNA(Asn) + 5 tRNA(Cys) + 12 tRNA(Gln) + 18 tRNA(Gly) + 5 tRNA(His) + 23 tRNA(Ile) + 30 tRNA(Leu) + 31 tRNA(Lys) + 13 tRNA(Met) + 18 tRNA(Phe) + 11 tRNA(Pro) + 35 tRNA(Ser) + 25 tRNA(Thr) + 2 tRNA(Trp) + 22 tRNA(Val) + 32 tRNA(Asp) + 33 tRNA (Glu) + PAS_chr3_1006_peptide  (cytoplasm)

15953. r_PAS_chr3_1007_peptide_translation
   1350 H2O + 675 ATP + 675 GTP + 12 L-Tyrosyl-tRNA(Tyr) + 14 L-Alanyl-tRNA(Ala) + 14 L-Arginyl-tRNA(Arg) + 20 L-Asparaginyl-tRNA(Asn) + 2 L-Cysteinyl-tRNA(Cys) + 16 L-Glutaminyl-tRNA(Gln) + 19 Glycyl-tRNA(Gly) + 11 L-Histidyl-tRNA(His) + 24 L-Isoleucyl-tRNA(Ile) + 36 L-Leucyl-tRNA(Leu) + 24 L-Lysine-tRNA (Lys) + 12 L-Methionyl-tRNA (Met) + 15 L-Phenylalanyl-tRNA(Phe) + 10 L-Prolyl-tRNA(Pro) + 20 L-Seryl-tRNA(Ser) + 18 L-Threonyl-tRNA(Thr) + 3 L-Tryptophanyl-tRNA(Trp) + 17 L-Valyl-tRNA(Val) + 24 L-Aspartyl-tRNA(Asp) + 26 L-Glutamyl-tRNA(Glu) -> 1350 H+ + 1350 Phosphate + 675 ADP + 675 GDP + 12 tRNA(Tyr) + 14 tRNA(Ala) + 14 tRNA(Arg) + 20 tRNA(Asn) + 2 tRNA(Cys) + 16 tRNA(Gln) + 19 tRNA(Gly) + 11 tRNA(His) + 24 tRNA(Ile) + 36 tRNA(Leu) + 24 tRNA(Lys) + 12 tRNA(Met) + 15 tRNA(Phe) + 10 tRNA(Pro) + 20 tRNA(Ser) + 18 tRNA(Thr) + 3 tRNA(Trp) + 17 tRNA(Val) + 24 tRNA(Asp) + 26 tRNA (Glu) + PAS_chr3_1007_peptide  (cytoplasm)

15954. r_PAS_chr3_1011_peptide_translation
   1854 H2O + 927 ATP + 927 GTP + 18 L-Tyrosyl-tRNA(Tyr) + 32 L-Alanyl-tRNA(Ala) + 13 L-Arginyl-tRNA(Arg) + 21 L-Asparaginyl-tRNA(Asn) + 3 L-Cysteinyl-tRNA(Cys) + 17 L-Glutaminyl-tRNA(Gln) + 51 Glycyl-tRNA(Gly) + 10 L-Histidyl-tRNA(His) + 32 L-Isoleucyl-tRNA(Ile) + 35 L-Leucyl-tRNA(Leu) + 41 L-Lysine-tRNA (Lys) + 8 L-Methionyl-tRNA (Met) + 18 L-Phenylalanyl-tRNA(Phe) + 11 L-Prolyl-tRNA(Pro) + 28 L-Seryl-tRNA(Ser) + 24 L-Threonyl-tRNA(Thr) + 4 L-Tryptophanyl-tRNA(Trp) + 45 L-Valyl-tRNA(Val) + 27 L-Aspartyl-tRNA(Asp) + 25 L-Glutamyl-tRNA(Glu) -> 1854 H+ + 1854 Phosphate + 927 ADP + 927 GDP + 18 tRNA(Tyr) + 32 tRNA(Ala) + 13 tRNA(Arg) + 21 tRNA(Asn) + 3 tRNA(Cys) + 17 tRNA(Gln) + 51 tRNA(Gly) + 10 tRNA(His) + 32 tRNA(Ile) + 35 tRNA(Leu) + 41 tRNA(Lys) + 8 tRNA(Met) + 18 tRNA(Phe) + 11 tRNA(Pro) + 28 tRNA(Ser) + 24 tRNA(Thr) + 4 tRNA(Trp) + 45 tRNA(Val) + 27 tRNA(Asp) + 25 tRNA (Glu) + PAS_chr3_1011_peptide  (cytoplasm)

15955. r_PAS_chr3_1012_peptide_translation
   1234 H2O + 617 ATP + 617 GTP + 18 L-Tyrosyl-tRNA(Tyr) + 21 L-Alanyl-tRNA(Ala) + 14 L-Arginyl-tRNA(Arg) + 11 L-Asparaginyl-tRNA(Asn) + 5 L-Cysteinyl-tRNA(Cys) + 16 L-Glutaminyl-tRNA(Gln) + 23 Glycyl-tRNA(Gly) + 3 L-Histidyl-tRNA(His) + 29 L-Isoleucyl-tRNA(Ile) + 27 L-Leucyl-tRNA(Leu) + 24 L-Lysine-tRNA (Lys) + 7 L-Methionyl-tRNA (Met) + 10 L-Phenylalanyl-tRNA(Phe) + 10 L-Prolyl-tRNA(Pro) + 21 L-Seryl-tRNA(Ser) + 15 L-Threonyl-tRNA(Thr) + 17 L-Valyl-tRNA(Val) + 13 L-Aspartyl-tRNA(Asp) + 24 L-Glutamyl-tRNA(Glu) -> 1234 H+ + 1234 Phosphate + 617 ADP + 617 GDP + 18 tRNA(Tyr) + 21 tRNA(Ala) + 14 tRNA(Arg) + 11 tRNA(Asn) + 5 tRNA(Cys) + 16 tRNA(Gln) + 23 tRNA(Gly) + 3 tRNA(His) + 29 tRNA(Ile) + 27 tRNA(Leu) + 24 tRNA(Lys) + 7 tRNA(Met) + 10 tRNA(Phe) + 10 tRNA(Pro) + 21 tRNA(Ser) + 15 tRNA(Thr) + 17 tRNA(Val) + 13 tRNA(Asp) + 24 tRNA (Glu) + PAS_chr3_1012_peptide  (cytoplasm)